One subsystem of agita_genomic (mishakula-group/Dechloromonas_agitata_GSM), a genome-scale metabolic model of an organism or community that the file does not name: 6 reactions and 3 genes.
The model file names no subsystems; reactions are grouped by the subsystem or pathway that their identifiers have in BiGG, VMH, KEGG or MetaCyc, so a group may be only a fragment of its pathway.

- Aldophosphamide0 [agitata_c] + H+0 [agitata_c] + NADH0 [agitata_c] + 0.01 agitata_rxn11809_agitata_c0_agitata_c upper bound [fraction_reaction] ⇌ Alcophosphamide0 [agitata_c] + NAD0 [agitata_c] + 0.01 agitata_rxn11809_agitata_c0_agitata_c lower bound [fraction_reaction]. alcophosphamide:NAD+ oxidoreductase (EC 1.1.1.1), encoded by agitata_NZ_KI912532_1_1578478_1579611.
- 2-Phenyl-1,3-propanediol monocarbamate0 [agitata_c] + NAD0 [agitata_c] + 0.01 agitata_rxn11834_agitata_c0_agitata_c upper bound [fraction_reaction] ⇌ 3-Carbamoyl-2-phenylpropionaldehyde0 [agitata_c] + H+0 [agitata_c] + NADH0 [agitata_c] + 0.01 agitata_rxn11834_agitata_c0_agitata_c lower bound [fraction_reaction]. 2-phenyl-1,3-propanediol monocarbamate:NAD+ oxidoreductase (EC 1.1.1.1), encoded by agitata_NZ_KI912532_1_1578478_1579611.
- 3-Carbamoyl-2-phenylpropionaldehyde0 [agitata_c] + H2O0 [agitata_c] + NAD0 [agitata_c] + 0.01 agitata_rxn11835_agitata_c0_agitata_c upper bound [fraction_reaction] ⇌ 3-Carbamoyl-2-phenylpropionic acid0 [agitata_c] + 2 H+0 [agitata_c] + NADH0 [agitata_c] + 0.01 agitata_rxn11835_agitata_c0_agitata_c lower bound [fraction_reaction]. 3-carbamoyl-2-phenylpropionaldehyde:NAD+ oxidoreductase (EC 1.2.1.5), encoded by agitata_NZ_KI912532_1_1338042_1336594 or agitata_NZ_KI912532_1_1972421_1970919.
- Carboxyphosphamide0 [agitata_c] + 2 H+0 [agitata_c] + NADH0 [agitata_c] + 0.01 agitata_rxn11810_agitata_c0_agitata_c lower bound [fraction_reaction] → Aldophosphamide0 [agitata_c] + H2O0 [agitata_c] + NAD0 [agitata_c]. carboxyphosphamide:NAD+ oxidoreductase (EC 1.2.1.5), encoded by agitata_NZ_KI912532_1_1338042_1336594 or agitata_NZ_KI912532_1_1972421_1970919.
- 4-Hydroxy-5-phenyltetrahydro-1,3-oxazin-2-one0 [agitata_c] + NAD0 [agitata_c] + 0.01 agitata_rxn11838_agitata_c0_agitata_c upper bound [fraction_reaction] ⇌ 5-Phenyl-1,3-oxazinane-2,4-dione0 [agitata_c] + H+0 [agitata_c] + NADH0 [agitata_c] + 0.01 agitata_rxn11838_agitata_c0_agitata_c lower bound [fraction_reaction]. 4-hydroxy-5-phenyltetrahydro-1,3-oxazin-2-one:NAD+ oxidoreductase (EC 1.1.1.1), encoded by agitata_NZ_KI912532_1_1578478_1579611.
- Carboxyphosphamide0 [agitata_c] + 2 H+0 [agitata_c] + NADPH0 [agitata_c] + 0.01 agitata_rxn11811_agitata_c0_agitata_c lower bound [fraction_reaction] → Aldophosphamide0 [agitata_c] + H2O0 [agitata_c] + NADP0 [agitata_c]. carboxyphosphamide:NADP+ oxidoreductase (EC 1.2.1.5), encoded by agitata_NZ_KI912532_1_1338042_1336594 or agitata_NZ_KI912532_1_1972421_1970919.

Genes: agitata_NZ_KI912532_1_1578478_1579611, agitata_NZ_KI912532_1_1338042_1336594, agitata_NZ_KI912532_1_1972421_1970919

Subsystem: Drug metabolism - cytochrome P450